Pathway: RNA degradation - Enterococcus faecalis 62
KEGG pathway efl03018
Organism: Enterococcus faecalis 62 (Prokaryotes > Bacteria > Bacilli > Enterococcus)
Derived from the reference map by orthology, which does not show that the pathway is active here.
Class: Genetic Information Processing > Folding, sorting and degradation

The correct processing, quality control and turnover of cellular RNA molecules are critical to many aspects in the expression of genetic information. In eukaryotes, two major pathways of mRNA decay exist and both pathways are initiated by poly(A) shortening of the mRNA. In the 5' to 3' pathway, this is followed by decapping which then permits the 5' to 3' exonucleolytic degradation of transcripts. In the 3' to 5' pathway, the exosome, a large multisubunit complex, plays a key role. The exosome exists in archaeal cells, too. In bacteria, endoribonuclease E, a key enzyme involved in RNA decay and processing, organizes a protein complex called degradosome. RNase E or R interacts with the phosphate-dependent exoribonuclease polynucleotide phosphorylase, DEAD-box helicases, and additional factors in the RNA-degrading complex.

Genes:
* eno (EF62_2323): enolase [K01689; EC 4.2.1.11]
* EF62_0140: polyribonucleotide nucleotidyltransferase [K00962; EC 2.7.7.8]
* rnr (EF62_2783): ribonuclease R [K12573; EC 3.1.13.1]
* EF62_1218: DEAD/DEAH box helicase family protein [K05592; EC 5.6.2.7]
* EF62_1925: ATP-dependent DNA helicase recQ [K03654; EC 5.6.2.4]
* recQ (EF62_2678): ATP-dependent DNA helicase RecQ [K03654; EC 5.6.2.4]
* rho (EF62_1620): transcription termination factor Rho [K03628]
* EF62_0241: uncharacterized domain HDIG domain protein [K18682; EC 3.1.-.-]
* EF62_0031: metallo-beta-lactamase [K12574; EC 3.1.-.-]
* EF62_1630: metallo-beta-lactamase superfamily protein [K12574; EC 3.1.-.-]
* pfkA (EF62_1483): 6-phosphofructokinase [K00850; EC 2.7.1.11]
* dnaK (EF62_1750): chaperone protein DnaK [K04043]
* groEL (EF62_2795): chaperonin GroL [K04077; EC 5.6.1.7]
